modelKMX_galactosidase (edkerk/pcSecYeastSpecies): Transport (part 89 of 103)
Organism: an organism or community that the file does not name
21473 reactions and 269 genes.
The model file names no subsystems; reactions are grouped by the subsystem or pathway that their identifiers have in BiGG, VMH, KEGG or MetaCyc, so a group may be only a fragment of its pathway.

reaction | equation | compartment | EC | gene rule | PMID
diffusion: oxaloacetate [e]<=>[c] | oxaloacetate [cytoplasm] → oxaloacetate [extracellular] | several | - | KLMA_10712 | -
diffusion: oxaloacetate [e]<=>[c] | oxaloacetate [extracellular] → oxaloacetate [cytoplasm] | several | - | KLMA_50592 | -
diffusion: oxaloacetate [e]<=>[c] | oxaloacetate [cytoplasm] → oxaloacetate [extracellular] | several | - | KLMA_50274 | -
diffusion: oxaloacetate [e]<=>[c] | oxaloacetate [extracellular] → oxaloacetate [cytoplasm] | several | - | KLMA_10712 | -
diffusion: oxaloacetate [e]<=>[c] | oxaloacetate [extracellular] → oxaloacetate [cytoplasm] | several | - | KLMA_50274 | -
antiport: H+ vs succinate [e]<=>[c] | H+ [cytoplasm] + succinate [extracellular] → succinate [cytoplasm] + H+ [extracellular] | several | - | KLMA_80071 | -
antiport: H+ vs succinate [e]<=>[c] | succinate [cytoplasm] + H+ [extracellular] → H+ [cytoplasm] + succinate [extracellular] | several | - | KLMA_80071 | -
antiport: H+ vs succinate [e]<=>[c] | H+ [cytoplasm] + succinate [extracellular] → succinate [cytoplasm] + H+ [extracellular] | several | - | KLMA_10009 | -
antiport: H+ vs succinate [e]<=>[c] | succinate [cytoplasm] + H+ [extracellular] → H+ [cytoplasm] + succinate [extracellular] | several | - | KLMA_10009 | -
antiport: H+ vs succinate [e]<=>[c] | H+ [cytoplasm] + succinate [extracellular] → succinate [cytoplasm] + H+ [extracellular] | several | - | KLMA_30001 | -
antiport: H+ vs succinate [e]<=>[c] | succinate [cytoplasm] + H+ [extracellular] → H+ [cytoplasm] + succinate [extracellular] | several | - | KLMA_30001 | -
antiport: H+ vs succinate [e]<=>[c] | H+ [cytoplasm] + succinate [extracellular] → succinate [cytoplasm] + H+ [extracellular] | several | - | KLMA_50001 | -
antiport: H+ vs succinate [e]<=>[c] | succinate [cytoplasm] + H+ [extracellular] → H+ [cytoplasm] + succinate [extracellular] | several | - | KLMA_50001 | -
antiport: H+ vs succinate [e]<=>[c] | H+ [cytoplasm] + succinate [extracellular] → succinate [cytoplasm] + H+ [extracellular] | several | - | KLMA_50327 | -
antiport: H+ vs succinate [e]<=>[c] | succinate [cytoplasm] + H+ [extracellular] → H+ [cytoplasm] + succinate [extracellular] | several | - | KLMA_50327 | -
antiport: H+ vs succinate [e]<=>[c] | H+ [cytoplasm] + succinate [extracellular] → succinate [cytoplasm] + H+ [extracellular] | several | - | KLMA_60558 | -
antiport: H+ vs succinate [e]<=>[c] | succinate [cytoplasm] + H+ [extracellular] → H+ [cytoplasm] + succinate [extracellular] | several | - | KLMA_60558 | -
antiport: H+ vs succinate [e]<=>[c] | H+ [cytoplasm] + succinate [extracellular] → succinate [cytoplasm] + H+ [extracellular] | several | - | KLMA_70001 | -
antiport: H+ vs succinate [e]<=>[c] | succinate [cytoplasm] + H+ [extracellular] → H+ [cytoplasm] + succinate [extracellular] | several | - | KLMA_70001 | -
antiport: H+ vs succinate [e]<=>[c] | H+ [cytoplasm] + succinate [extracellular] → succinate [cytoplasm] + H+ [extracellular] | several | - | KLMA_30093 | -
antiport: H+ vs succinate [e]<=>[c] | succinate [cytoplasm] + H+ [extracellular] → H+ [cytoplasm] + succinate [extracellular] | several | - | KLMA_30093 | -
antiport: H+ vs succinate [e]<=>[c] | H+ [cytoplasm] + succinate [extracellular] → succinate [cytoplasm] + H+ [extracellular] | several | - | KLMA_20795 | -
antiport: H+ vs succinate [e]<=>[c] | succinate [cytoplasm] + H+ [extracellular] → H+ [cytoplasm] + succinate [extracellular] | several | - | KLMA_20795 | -
antiport: H+ vs succinate [e]<=>[c] | H+ [cytoplasm] + succinate [extracellular] → succinate [cytoplasm] + H+ [extracellular] | several | - | KLMA_50233 | -
antiport: H+ vs succinate [e]<=>[c] | succinate [cytoplasm] + H+ [extracellular] → H+ [cytoplasm] + succinate [extracellular] | several | - | KLMA_50233 | -
antiport: H+ vs succinate [e]<=>[c] | H+ [cytoplasm] + succinate [extracellular] → succinate [cytoplasm] + H+ [extracellular] | several | - | KLMA_70354 | -
antiport: H+ vs succinate [e]<=>[c] | succinate [cytoplasm] + H+ [extracellular] → H+ [cytoplasm] + succinate [extracellular] | several | - | KLMA_70354 | -
antiport: H+ vs succinate [e]<=>[c] | H+ [cytoplasm] + succinate [extracellular] → succinate [cytoplasm] + H+ [extracellular] | several | - | KLMA_30276 | -
antiport: H+ vs succinate [e]<=>[c] | succinate [cytoplasm] + H+ [extracellular] → H+ [cytoplasm] + succinate [extracellular] | several | - | KLMA_30276 | -
antiport: H+ vs succinate [e]<=>[c] | H+ [cytoplasm] + succinate [extracellular] → succinate [cytoplasm] + H+ [extracellular] | several | - | KLMA_50433 | -
antiport: H+ vs succinate [e]<=>[c] | succinate [cytoplasm] + H+ [extracellular] → H+ [cytoplasm] + succinate [extracellular] | several | - | KLMA_50433 | -
antiport: H+ vs succinate [e]<=>[c] | H+ [cytoplasm] + succinate [extracellular] → succinate [cytoplasm] + H+ [extracellular] | several | - | KLMA_40096 | -
antiport: H+ vs succinate [e]<=>[c] | succinate [cytoplasm] + H+ [extracellular] → H+ [cytoplasm] + succinate [extracellular] | several | - | KLMA_40096 | -
antiport: H+ vs succinate [e]<=>[c] | H+ [cytoplasm] + succinate [extracellular] → succinate [cytoplasm] + H+ [extracellular] | several | - | KLMA_20544 | -
antiport: H+ vs succinate [e]<=>[c] | succinate [cytoplasm] + H+ [extracellular] → H+ [cytoplasm] + succinate [extracellular] | several | - | KLMA_20544 | -
antiport: H+ vs succinate [e]<=>[c] | H+ [cytoplasm] + succinate [extracellular] → succinate [cytoplasm] + H+ [extracellular] | several | - | KLMA_20151 | -
antiport: H+ vs succinate [e]<=>[c] | succinate [cytoplasm] + H+ [extracellular] → H+ [cytoplasm] + succinate [extracellular] | several | - | KLMA_20151 | -
antiport: H+ vs succinate [e]<=>[c] | H+ [cytoplasm] + succinate [extracellular] → succinate [cytoplasm] + H+ [extracellular] | several | - | KLMA_40084 | -
antiport: H+ vs succinate [e]<=>[c] | succinate [cytoplasm] + H+ [extracellular] → H+ [cytoplasm] + succinate [extracellular] | several | - | KLMA_40084 | -
antiport: H+ vs succinate [e]<=>[c] | H+ [cytoplasm] + succinate [extracellular] → succinate [cytoplasm] + H+ [extracellular] | several | - | KLMA_50139 | -
antiport: H+ vs succinate [e]<=>[c] | succinate [cytoplasm] + H+ [extracellular] → H+ [cytoplasm] + succinate [extracellular] | several | - | KLMA_50139 | -
antiport: H+ vs succinate [e]<=>[c] | H+ [cytoplasm] + succinate [extracellular] → succinate [cytoplasm] + H+ [extracellular] | several | - | KLMA_80068 | -
antiport: H+ vs succinate [e]<=>[c] | succinate [cytoplasm] + H+ [extracellular] → H+ [cytoplasm] + succinate [extracellular] | several | - | KLMA_80068 | -
antiport: H+ vs succinate [e]<=>[c] | H+ [cytoplasm] + succinate [extracellular] → succinate [cytoplasm] + H+ [extracellular] | several | - | KLMA_80174 | -
antiport: H+ vs succinate [e]<=>[c] | succinate [cytoplasm] + H+ [extracellular] → H+ [cytoplasm] + succinate [extracellular] | several | - | KLMA_80174 | -
antiport: H+ vs succinate [e]<=>[c] | H+ [cytoplasm] + succinate [extracellular] → succinate [cytoplasm] + H+ [extracellular] | several | - | KLMA_10519 | -
antiport: H+ vs succinate [e]<=>[c] | succinate [cytoplasm] + H+ [extracellular] → H+ [cytoplasm] + succinate [extracellular] | several | - | KLMA_10519 | -
antiport: H+ vs succinate [e]<=>[c] | H+ [cytoplasm] + succinate [extracellular] → succinate [cytoplasm] + H+ [extracellular] | several | - | KLMA_10008 | -
antiport: H+ vs succinate [e]<=>[c] | succinate [cytoplasm] + H+ [extracellular] → H+ [cytoplasm] + succinate [extracellular] | several | - | KLMA_10008 | -
antiport: H+ vs succinate [e]<=>[c] | H+ [cytoplasm] + succinate [extracellular] → succinate [cytoplasm] + H+ [extracellular] | several | - | KLMA_10010 | -
antiport: H+ vs succinate [e]<=>[c] | succinate [cytoplasm] + H+ [extracellular] → H+ [cytoplasm] + succinate [extracellular] | several | - | KLMA_10010 | -
antiport: H+ vs succinate [e]<=>[c] | H+ [cytoplasm] + succinate [extracellular] → succinate [cytoplasm] + H+ [extracellular] | several | - | KLMA_40087 | -
antiport: H+ vs succinate [e]<=>[c] | succinate [cytoplasm] + H+ [extracellular] → H+ [cytoplasm] + succinate [extracellular] | several | - | KLMA_40087 | -
antiport: H+ vs succinate [e]<=>[c] | H+ [cytoplasm] + succinate [extracellular] → succinate [cytoplasm] + H+ [extracellular] | several | - | KLMA_10789 | -
antiport: H+ vs succinate [e]<=>[c] | succinate [cytoplasm] + H+ [extracellular] → H+ [cytoplasm] + succinate [extracellular] | several | - | KLMA_10789 | -
antiport: H+ vs succinate [e]<=>[c] | H+ [cytoplasm] + succinate [extracellular] → succinate [cytoplasm] + H+ [extracellular] | several | - | KLMA_60531 | -
antiport: H+ vs succinate [e]<=>[c] | succinate [cytoplasm] + H+ [extracellular] → H+ [cytoplasm] + succinate [extracellular] | several | - | KLMA_60531 | -
antiport: H+ vs succinate [e]<=>[c] | H+ [cytoplasm] + succinate [extracellular] → succinate [cytoplasm] + H+ [extracellular] | several | - | KLMA_40627 | -
antiport: H+ vs succinate [e]<=>[c] | succinate [cytoplasm] + H+ [extracellular] → H+ [cytoplasm] + succinate [extracellular] | several | - | KLMA_40627 | -
antiport: H+, isocitrate vs succinate [e]<=>[c] | H+ [cytoplasm] + isocitrate [cytoplasm] + succinate [extracellular] → succinate [cytoplasm] + H+ [extracellular] + isocitrate [extracellular] | several | - | KLMA_80068 | -
antiport: H+, isocitrate vs succinate [e]<=>[c] | succinate [cytoplasm] + H+ [extracellular] + isocitrate [extracellular] → H+ [cytoplasm] + isocitrate [cytoplasm] + succinate [extracellular] | several | - | KLMA_80068 | -
antiport: H+, isocitrate vs phosphoenolpyruvate [e]<=>[c] | H+ [cytoplasm] + isocitrate [cytoplasm] + phosphoenolpyruvate [extracellular] → phosphoenolpyruvate [cytoplasm] + H+ [extracellular] + isocitrate [extracellular] | several | - | KLMA_70354 | -
antiport: H+, isocitrate vs phosphoenolpyruvate [e]<=>[c] | phosphoenolpyruvate [cytoplasm] + H+ [extracellular] + isocitrate [extracellular] → H+ [cytoplasm] + isocitrate [cytoplasm] + phosphoenolpyruvate [extracellular] | several | - | KLMA_70354 | -
antiport: H+, isocitrate vs phosphoenolpyruvate [e]<=>[c] | H+ [cytoplasm] + isocitrate [cytoplasm] + phosphoenolpyruvate [extracellular] → phosphoenolpyruvate [cytoplasm] + H+ [extracellular] + isocitrate [extracellular] | several | - | KLMA_60531 | -
antiport: H+, isocitrate vs phosphoenolpyruvate [e]<=>[c] | phosphoenolpyruvate [cytoplasm] + H+ [extracellular] + isocitrate [extracellular] → H+ [cytoplasm] + isocitrate [cytoplasm] + phosphoenolpyruvate [extracellular] | several | - | KLMA_60531 | -
antiport: H+, isocitrate vs phosphoenolpyruvate [e]<=>[c] | H+ [cytoplasm] + isocitrate [cytoplasm] + phosphoenolpyruvate [extracellular] → phosphoenolpyruvate [cytoplasm] + H+ [extracellular] + isocitrate [extracellular] | several | - | KLMA_80106 | -
antiport: H+, isocitrate vs phosphoenolpyruvate [e]<=>[c] | phosphoenolpyruvate [cytoplasm] + H+ [extracellular] + isocitrate [extracellular] → H+ [cytoplasm] + isocitrate [cytoplasm] + phosphoenolpyruvate [extracellular] | several | - | KLMA_80106 | -
antiport: H+, isocitrate vs phosphoenolpyruvate [e]<=>[c] | H+ [cytoplasm] + isocitrate [cytoplasm] + phosphoenolpyruvate [extracellular] → phosphoenolpyruvate [cytoplasm] + H+ [extracellular] + isocitrate [extracellular] | several | - | KLMA_60041 | -
antiport: H+, isocitrate vs phosphoenolpyruvate [e]<=>[c] | phosphoenolpyruvate [cytoplasm] + H+ [extracellular] + isocitrate [extracellular] → H+ [cytoplasm] + isocitrate [cytoplasm] + phosphoenolpyruvate [extracellular] | several | - | KLMA_60041 | -
antiport: H+, isocitrate vs phosphoenolpyruvate [e]<=>[c] | H+ [cytoplasm] + isocitrate [cytoplasm] + phosphoenolpyruvate [extracellular] → phosphoenolpyruvate [cytoplasm] + H+ [extracellular] + isocitrate [extracellular] | several | - | KLMA_30093 | -
antiport: H+, isocitrate vs phosphoenolpyruvate [e]<=>[c] | phosphoenolpyruvate [cytoplasm] + H+ [extracellular] + isocitrate [extracellular] → H+ [cytoplasm] + isocitrate [cytoplasm] + phosphoenolpyruvate [extracellular] | several | - | KLMA_30093 | -
antiport: H+, isocitrate vs phosphoenolpyruvate [e]<=>[c] | H+ [cytoplasm] + isocitrate [cytoplasm] + phosphoenolpyruvate [extracellular] → phosphoenolpyruvate [cytoplasm] + H+ [extracellular] + isocitrate [extracellular] | several | - | KLMA_20795 | -
antiport: H+, isocitrate vs phosphoenolpyruvate [e]<=>[c] | phosphoenolpyruvate [cytoplasm] + H+ [extracellular] + isocitrate [extracellular] → H+ [cytoplasm] + isocitrate [cytoplasm] + phosphoenolpyruvate [extracellular] | several | - | KLMA_20795 | -
antiport: H+, isocitrate vs phosphoenolpyruvate [e]<=>[c] | H+ [cytoplasm] + isocitrate [cytoplasm] + phosphoenolpyruvate [extracellular] → phosphoenolpyruvate [cytoplasm] + H+ [extracellular] + isocitrate [extracellular] | several | - | KLMA_20485 | -
antiport: H+, isocitrate vs phosphoenolpyruvate [e]<=>[c] | phosphoenolpyruvate [cytoplasm] + H+ [extracellular] + isocitrate [extracellular] → H+ [cytoplasm] + isocitrate [cytoplasm] + phosphoenolpyruvate [extracellular] | several | - | KLMA_20485 | -
antiport: H+, isocitrate vs phosphoenolpyruvate [e]<=>[c] | H+ [cytoplasm] + isocitrate [cytoplasm] + phosphoenolpyruvate [extracellular] → phosphoenolpyruvate [cytoplasm] + H+ [extracellular] + isocitrate [extracellular] | several | - | KLMA_20592 | -
antiport: H+, isocitrate vs phosphoenolpyruvate [e]<=>[c] | phosphoenolpyruvate [cytoplasm] + H+ [extracellular] + isocitrate [extracellular] → H+ [cytoplasm] + isocitrate [cytoplasm] + phosphoenolpyruvate [extracellular] | several | - | KLMA_20592 | -
antiport: H+, isocitrate vs phosphoenolpyruvate [e]<=>[c] | H+ [cytoplasm] + isocitrate [cytoplasm] + phosphoenolpyruvate [extracellular] → phosphoenolpyruvate [cytoplasm] + H+ [extracellular] + isocitrate [extracellular] | several | - | KLMA_50433 | -
antiport: H+, isocitrate vs phosphoenolpyruvate [e]<=>[c] | phosphoenolpyruvate [cytoplasm] + H+ [extracellular] + isocitrate [extracellular] → H+ [cytoplasm] + isocitrate [cytoplasm] + phosphoenolpyruvate [extracellular] | several | - | KLMA_50433 | -
antiport: H+, isocitrate vs succinate [e]<=>[c] | H+ [cytoplasm] + isocitrate [cytoplasm] + succinate [extracellular] → succinate [cytoplasm] + H+ [extracellular] + isocitrate [extracellular] | several | - | KLMA_70354 | -
antiport: H+, isocitrate vs succinate [e]<=>[c] | succinate [cytoplasm] + H+ [extracellular] + isocitrate [extracellular] → H+ [cytoplasm] + isocitrate [cytoplasm] + succinate [extracellular] | several | - | KLMA_70354 | -
antiport: H+, isocitrate vs succinate [e]<=>[c] | H+ [cytoplasm] + isocitrate [cytoplasm] + succinate [extracellular] → succinate [cytoplasm] + H+ [extracellular] + isocitrate [extracellular] | several | - | KLMA_60531 | -
antiport: H+, isocitrate vs succinate [e]<=>[c] | succinate [cytoplasm] + H+ [extracellular] + isocitrate [extracellular] → H+ [cytoplasm] + isocitrate [cytoplasm] + succinate [extracellular] | several | - | KLMA_60531 | -
antiport: H+, isocitrate vs succinate [e]<=>[c] | H+ [cytoplasm] + isocitrate [cytoplasm] + succinate [extracellular] → succinate [cytoplasm] + H+ [extracellular] + isocitrate [extracellular] | several | - | KLMA_80106 | -
antiport: H+, isocitrate vs succinate [e]<=>[c] | succinate [cytoplasm] + H+ [extracellular] + isocitrate [extracellular] → H+ [cytoplasm] + isocitrate [cytoplasm] + succinate [extracellular] | several | - | KLMA_80106 | -
antiport: H+, isocitrate vs succinate [e]<=>[c] | H+ [cytoplasm] + isocitrate [cytoplasm] + succinate [extracellular] → succinate [cytoplasm] + H+ [extracellular] + isocitrate [extracellular] | several | - | KLMA_60041 | -
antiport: H+, isocitrate vs succinate [e]<=>[c] | succinate [cytoplasm] + H+ [extracellular] + isocitrate [extracellular] → H+ [cytoplasm] + isocitrate [cytoplasm] + succinate [extracellular] | several | - | KLMA_60041 | -
antiport: H+, isocitrate vs succinate [e]<=>[c] | H+ [cytoplasm] + isocitrate [cytoplasm] + succinate [extracellular] → succinate [cytoplasm] + H+ [extracellular] + isocitrate [extracellular] | several | - | KLMA_30093 | -
antiport: H+, isocitrate vs succinate [e]<=>[c] | succinate [cytoplasm] + H+ [extracellular] + isocitrate [extracellular] → H+ [cytoplasm] + isocitrate [cytoplasm] + succinate [extracellular] | several | - | KLMA_30093 | -
antiport: H+, isocitrate vs succinate [e]<=>[c] | H+ [cytoplasm] + isocitrate [cytoplasm] + succinate [extracellular] → succinate [cytoplasm] + H+ [extracellular] + isocitrate [extracellular] | several | - | KLMA_20795 | -
antiport: H+, isocitrate vs succinate [e]<=>[c] | succinate [cytoplasm] + H+ [extracellular] + isocitrate [extracellular] → H+ [cytoplasm] + isocitrate [cytoplasm] + succinate [extracellular] | several | - | KLMA_20795 | -
antiport: H+, isocitrate vs succinate [e]<=>[c] | H+ [cytoplasm] + isocitrate [cytoplasm] + succinate [extracellular] → succinate [cytoplasm] + H+ [extracellular] + isocitrate [extracellular] | several | - | KLMA_20485 | -
antiport: H+, isocitrate vs succinate [e]<=>[c] | succinate [cytoplasm] + H+ [extracellular] + isocitrate [extracellular] → H+ [cytoplasm] + isocitrate [cytoplasm] + succinate [extracellular] | several | - | KLMA_20485 | -
antiport: H+, isocitrate vs succinate [e]<=>[c] | H+ [cytoplasm] + isocitrate [cytoplasm] + succinate [extracellular] → succinate [cytoplasm] + H+ [extracellular] + isocitrate [extracellular] | several | - | KLMA_20592 | -
antiport: H+, isocitrate vs succinate [e]<=>[c] | succinate [cytoplasm] + H+ [extracellular] + isocitrate [extracellular] → H+ [cytoplasm] + isocitrate [cytoplasm] + succinate [extracellular] | several | - | KLMA_20592 | -
antiport: H+, isocitrate vs succinate [e]<=>[c] | H+ [cytoplasm] + isocitrate [cytoplasm] + succinate [extracellular] → succinate [cytoplasm] + H+ [extracellular] + isocitrate [extracellular] | several | - | KLMA_50433 | -
antiport: H+, isocitrate vs succinate [e]<=>[c] | succinate [cytoplasm] + H+ [extracellular] + isocitrate [extracellular] → H+ [cytoplasm] + isocitrate [cytoplasm] + succinate [extracellular] | several | - | KLMA_50433 | -
diffusion: isocitrate [e]<=>[c] | isocitrate [cytoplasm] → isocitrate [extracellular] | several | - | KLMA_20691 | -
diffusion: isocitrate [e]<=>[c] | isocitrate [extracellular] → isocitrate [cytoplasm] | several | - | KLMA_20691 | -
diffusion: isocitrate [e]<=>[c] | isocitrate [cytoplasm] → isocitrate [extracellular] | several | - | KLMA_60040 | -
diffusion: isocitrate [e]<=>[c] | isocitrate [extracellular] → isocitrate [cytoplasm] | several | - | KLMA_60040 | -
diffusion: isocitrate [e]<=>[c] | isocitrate [cytoplasm] → isocitrate [extracellular] | several | - | KLMA_20459 | -
diffusion: isocitrate [e]<=>[c] | isocitrate [extracellular] → isocitrate [cytoplasm] | several | - | KLMA_20459 | -
diffusion: isocitrate [e]<=>[c] | isocitrate [cytoplasm] → isocitrate [extracellular] | several | - | KLMA_80367 | -
diffusion: isocitrate [e]<=>[c] | isocitrate [extracellular] → isocitrate [cytoplasm] | several | - | KLMA_80367 | -
diffusion: isocitrate [e]<=>[c] | isocitrate [cytoplasm] → isocitrate [extracellular] | several | - | KLMA_50592 | -
diffusion: isocitrate [e]<=>[c] | isocitrate [extracellular] → isocitrate [cytoplasm] | several | - | KLMA_50592 | -
diffusion: isocitrate [e]<=>[c] | isocitrate [cytoplasm] → isocitrate [extracellular] | several | - | KLMA_10712 | -
diffusion: isocitrate [e]<=>[c] | isocitrate [extracellular] → isocitrate [cytoplasm] | several | - | KLMA_10712 | -
diffusion: isocitrate [e]<=>[c] | isocitrate [cytoplasm] → isocitrate [extracellular] | several | - | KLMA_50274 | -
diffusion: isocitrate [e]<=>[c] | isocitrate [extracellular] → isocitrate [cytoplasm] | several | - | KLMA_50274 | -
diffusion: isocitrate [m]<=>[c] | isocitrate [cytoplasm] → isocitrate [mitochondrion] | several | - | KLMA_60040 | -
diffusion: isocitrate [m]<=>[c] | isocitrate [mitochondrion] → isocitrate [cytoplasm] | several | - | KLMA_60040 | -
diffusion: isocitrate [m]=>[c] | isocitrate [mitochondrion] → isocitrate [cytoplasm] | several | - | KLMA_30208 | -
antiport: phosphate vs succinate [m]<=>[c] | phosphate [cytoplasm] + succinate [extracellular] → succinate [cytoplasm] + phosphate [extracellular] | several | - | KLMA_60531 | -
antiport: phosphate vs succinate [m]<=>[c] | phosphate [mitochondrion] + succinate [cytoplasm] → phosphate [cytoplasm] + succinate [mitochondrion] | several | - | KLMA_60531 | -
antiport: phosphate vs succinate [m]<=>[c] | phosphate [cytoplasm] + succinate [mitochondrion] → phosphate [mitochondrion] + succinate [cytoplasm] | several | - | KLMA_60531 | -
antiport: phosphate vs succinate [m]<=>[c] | phosphate [mitochondrion] + succinate [cytoplasm] → phosphate [cytoplasm] + succinate [mitochondrion] | several | - | KLMA_30093 | -
antiport: phosphate vs succinate [m]<=>[c] | phosphate [cytoplasm] + succinate [mitochondrion] → phosphate [mitochondrion] + succinate [cytoplasm] | several | - | KLMA_30093 | -
antiport: phosphate vs succinate [m]<=>[c] | phosphate [mitochondrion] + succinate [cytoplasm] → phosphate [cytoplasm] + succinate [mitochondrion] | several | - | KLMA_20795 | -
antiport: phosphate vs succinate [m]<=>[c] | phosphate [cytoplasm] + succinate [mitochondrion] → phosphate [mitochondrion] + succinate [cytoplasm] | several | - | KLMA_20795 | -
antiport: phosphate vs succinate [m]<=>[c] | phosphate [mitochondrion] + succinate [cytoplasm] → phosphate [cytoplasm] + succinate [mitochondrion] | several | - | KLMA_20485 | -
antiport: phosphate vs succinate [m]<=>[c] | phosphate [cytoplasm] + succinate [mitochondrion] → phosphate [mitochondrion] + succinate [cytoplasm] | several | - | KLMA_20485 | -
antiport: phosphate vs succinate [m]<=>[c] | phosphate [mitochondrion] + succinate [cytoplasm] → phosphate [cytoplasm] + succinate [mitochondrion] | several | - | KLMA_50433 | -
antiport: phosphate vs succinate [m]<=>[c] | phosphate [cytoplasm] + succinate [mitochondrion] → phosphate [mitochondrion] + succinate [cytoplasm] | several | - | KLMA_50433 | -
antiport: phosphate vs succinate [m]<=>[c] | succinate [cytoplasm] + phosphate [extracellular] → phosphate [cytoplasm] + succinate [extracellular] | several | - | KLMA_60531 | -
antiport: phosphate vs succinate [m]<=>[c] | phosphate [cytoplasm] + succinate [extracellular] → succinate [cytoplasm] + phosphate [extracellular] | several | - | KLMA_30093 | -
antiport: phosphate vs succinate [m]<=>[c] | succinate [cytoplasm] + phosphate [extracellular] → phosphate [cytoplasm] + succinate [extracellular] | several | - | KLMA_30093 | -
antiport: phosphate vs succinate [m]<=>[c] | phosphate [cytoplasm] + succinate [extracellular] → succinate [cytoplasm] + phosphate [extracellular] | several | - | KLMA_20795 | -
antiport: phosphate vs succinate [m]<=>[c] | succinate [cytoplasm] + phosphate [extracellular] → phosphate [cytoplasm] + succinate [extracellular] | several | - | KLMA_20795 | -
antiport: phosphate vs succinate [m]<=>[c] | phosphate [cytoplasm] + succinate [extracellular] → succinate [cytoplasm] + phosphate [extracellular] | several | - | KLMA_20485 | -
antiport: phosphate vs succinate [m]<=>[c] | succinate [cytoplasm] + phosphate [extracellular] → phosphate [cytoplasm] + succinate [extracellular] | several | - | KLMA_20485 | -
antiport: phosphate vs succinate [m]<=>[c] | phosphate [cytoplasm] + succinate [extracellular] → succinate [cytoplasm] + phosphate [extracellular] | several | - | KLMA_50433 | -
antiport: phosphate vs succinate [m]<=>[c] | succinate [cytoplasm] + phosphate [extracellular] → phosphate [cytoplasm] + succinate [extracellular] | several | - | KLMA_50433 | -
antiport: phosphate vs phosphoenolpyruvate [e]<=>[c] | phosphate [cytoplasm] + phosphoenolpyruvate [extracellular] → phosphoenolpyruvate [cytoplasm] + phosphate [extracellular] | several | - | KLMA_50267 | -
antiport: phosphate vs phosphoenolpyruvate [e]<=>[c] | phosphoenolpyruvate [cytoplasm] + phosphate [extracellular] → phosphate [cytoplasm] + phosphoenolpyruvate [extracellular] | several | - | KLMA_50267 | -
antiport: phosphate vs phosphoenolpyruvate [e]<=>[c] | phosphate [cytoplasm] + phosphoenolpyruvate [extracellular] → phosphoenolpyruvate [cytoplasm] + phosphate [extracellular] | several | - | KLMA_20323 | -
antiport: phosphate vs phosphoenolpyruvate [e]<=>[c] | phosphoenolpyruvate [cytoplasm] + phosphate [extracellular] → phosphate [cytoplasm] + phosphoenolpyruvate [extracellular] | several | - | KLMA_20323 | -
diffusion: phosphoenolpyruvate [e]<=>[c] | phosphoenolpyruvate [extracellular] → phosphoenolpyruvate [cytoplasm] | several | - | KLMA_20691 | -
diffusion: phosphoenolpyruvate [e]<=>[c] | phosphoenolpyruvate [cytoplasm] → phosphoenolpyruvate [extracellular] | several | - | KLMA_20691 | -
diffusion: phosphoenolpyruvate [e]<=>[c] | phosphoenolpyruvate [extracellular] → phosphoenolpyruvate [cytoplasm] | several | - | KLMA_60040 | -
diffusion: phosphoenolpyruvate [e]<=>[c] | phosphoenolpyruvate [cytoplasm] → phosphoenolpyruvate [extracellular] | several | - | KLMA_60040 | -
diffusion: phosphoenolpyruvate [e]<=>[c] | phosphoenolpyruvate [extracellular] → phosphoenolpyruvate [cytoplasm] | several | - | KLMA_20423 | -
diffusion: phosphoenolpyruvate [e]<=>[c] | phosphoenolpyruvate [cytoplasm] → phosphoenolpyruvate [extracellular] | several | - | KLMA_20423 | -
diffusion: phosphoenolpyruvate [e]<=>[c] | phosphoenolpyruvate [extracellular] → phosphoenolpyruvate [cytoplasm] | several | - | KLMA_20459 | -
diffusion: phosphoenolpyruvate [e]<=>[c] | phosphoenolpyruvate [cytoplasm] → phosphoenolpyruvate [extracellular] | several | - | KLMA_20459 | -
diffusion: phosphoenolpyruvate [e]<=>[c] | phosphoenolpyruvate [extracellular] → phosphoenolpyruvate [cytoplasm] | several | - | KLMA_80367 | -
diffusion: phosphoenolpyruvate [e]<=>[c] | phosphoenolpyruvate [cytoplasm] → phosphoenolpyruvate [extracellular] | several | - | KLMA_80367 | -
diffusion: phosphoenolpyruvate [e]<=>[c] | phosphoenolpyruvate [extracellular] → phosphoenolpyruvate [cytoplasm] | several | - | KLMA_50592 | -
diffusion: phosphoenolpyruvate [e]<=>[c] | phosphoenolpyruvate [cytoplasm] → phosphoenolpyruvate [extracellular] | several | - | KLMA_50592 | -
diffusion: phosphoenolpyruvate [e]<=>[c] | phosphoenolpyruvate [extracellular] → phosphoenolpyruvate [cytoplasm] | several | - | KLMA_10712 | -
diffusion: phosphoenolpyruvate [e]<=>[c] | phosphoenolpyruvate [cytoplasm] → phosphoenolpyruvate [extracellular] | several | - | KLMA_10712 | -
diffusion: phosphoenolpyruvate [e]<=>[c] | phosphoenolpyruvate [extracellular] → phosphoenolpyruvate [cytoplasm] | several | - | KLMA_50274 | -
diffusion: phosphoenolpyruvate [e]<=>[c] | phosphoenolpyruvate [cytoplasm] → phosphoenolpyruvate [extracellular] | several | - | KLMA_50274 | -
active diffusion: thiamine [c]=>[e] | ATP [cytoplasm] + H2O [cytoplasm] + thiamine [cytoplasm] → H+ [cytoplasm] + ADP [cytoplasm] + phosphate [cytoplasm] + thiamine [extracellular] | several | - | KLMA_10678 | -
symport: H+, thiamine [e]<=>[c] | H+ [extracellular] + thiamine [extracellular] → H+ [cytoplasm] + thiamine [cytoplasm] | several | - | KLMA_70384 | -
active diffusion: thiamine [c]=>[e] | ATP [cytoplasm] + H2O [cytoplasm] + thiamine [cytoplasm] → H+ [cytoplasm] + ADP [cytoplasm] + phosphate [cytoplasm] + thiamine [extracellular] | several | - | KLMA_40176 | -
symport: H+, thiamine [e]<=>[c] | H+ [extracellular] + thiamine [extracellular] → H+ [cytoplasm] + thiamine [cytoplasm] | several | - | KLMA_80006 | -
active diffusion: thiamine [c]=>[e] | ATP [cytoplasm] + H2O [cytoplasm] + thiamine [cytoplasm] → H+ [cytoplasm] + ADP [cytoplasm] + phosphate [cytoplasm] + thiamine [extracellular] | several | - | KLMA_10655 | -
symport: H+, thiamine [e]<=>[c] | H+ [extracellular] + thiamine [extracellular] → H+ [cytoplasm] + thiamine [cytoplasm] | several | - | KLMA_80007 | -
active diffusion: thiamine [c]=>[e] | ATP [cytoplasm] + H2O [cytoplasm] + thiamine [cytoplasm] → H+ [cytoplasm] + ADP [cytoplasm] + phosphate [cytoplasm] + thiamine [extracellular] | several | - | KLMA_10089 | -
symport: H+, thiamine [e]<=>[c] | H+ [extracellular] + thiamine [extracellular] → H+ [cytoplasm] + thiamine [cytoplasm] | several | - | KLMA_10005 | -
active diffusion: thiamine [c]=>[e] | ATP [cytoplasm] + H2O [cytoplasm] + thiamine [cytoplasm] → H+ [cytoplasm] + ADP [cytoplasm] + phosphate [cytoplasm] + thiamine [extracellular] | several | - | KLMA_80021 | -
symport: H+, thiamine [e]<=>[c] | H+ [extracellular] + thiamine [extracellular] → H+ [cytoplasm] + thiamine [cytoplasm] | several | - | KLMA_20833 | -
active diffusion: thiamine [c]=>[e] | ATP [cytoplasm] + H2O [cytoplasm] + thiamine [cytoplasm] → H+ [cytoplasm] + ADP [cytoplasm] + phosphate [cytoplasm] + thiamine [extracellular] | several | - | KLMA_40244 | -
symport: H+, thiamine [e]<=>[c] | H+ [extracellular] + thiamine [extracellular] → H+ [cytoplasm] + thiamine [cytoplasm] | several | - | KLMA_50637 | -
active diffusion: thiamine [c]=>[e] | ATP [cytoplasm] + H2O [cytoplasm] + thiamine [cytoplasm] → H+ [cytoplasm] + ADP [cytoplasm] + phosphate [cytoplasm] + thiamine [extracellular] | several | - | KLMA_40245 | -
symport: H+, thiamine [e]<=>[c] | H+ [extracellular] + thiamine [extracellular] → H+ [cytoplasm] + thiamine [cytoplasm] | several | - | KLMA_70083 | -
active diffusion: thiamine [c]=>[e] | ATP [cytoplasm] + H2O [cytoplasm] + thiamine [cytoplasm] → H+ [cytoplasm] + ADP [cytoplasm] + phosphate [cytoplasm] + thiamine [extracellular] | several | - | KLMA_10653 | -
symport: H+, thiamine [e]<=>[c] | H+ [extracellular] + thiamine [extracellular] → H+ [cytoplasm] + thiamine [cytoplasm] | several | - | KLMA_10654 | -
active diffusion: thiamine [c]=>[e] | ATP [cytoplasm] + H2O [cytoplasm] + thiamine [cytoplasm] → H+ [cytoplasm] + ADP [cytoplasm] + phosphate [cytoplasm] + thiamine [extracellular] | several | - | KLMA_30034 | -
symport: H+, thiamine [e]<=>[c] | H+ [extracellular] + thiamine [extracellular] → H+ [cytoplasm] + thiamine [cytoplasm] | several | - | KLMA_30509 | -
active diffusion: thiamine [c]=>[e] | ATP [cytoplasm] + H2O [cytoplasm] + thiamine [cytoplasm] → H+ [cytoplasm] + ADP [cytoplasm] + phosphate [cytoplasm] + thiamine [extracellular] | several | - | KLMA_80415 | -
symport: H+, thiamine [e]<=>[c] | H+ [extracellular] + thiamine [extracellular] → H+ [cytoplasm] + thiamine [cytoplasm] | several | - | KLMA_20221 | -
symport: H+, thiamine [e]<=>[c] | H+ [cytoplasm] + thiamine [cytoplasm] → H+ [extracellular] + thiamine [extracellular] | several | - | KLMA_70384 | -
symport: H+, thiamine [e]<=>[c] | H+ [extracellular] + thiamine [extracellular] → H+ [cytoplasm] + thiamine [cytoplasm] | several | - | KLMA_50049 | -
symport: H+, thiamine [e]<=>[c] | H+ [cytoplasm] + thiamine [cytoplasm] → H+ [extracellular] + thiamine [extracellular] | several | - | KLMA_80006 | -
symport: H+, thiamine [e]<=>[c] | H+ [extracellular] + thiamine [extracellular] → H+ [cytoplasm] + thiamine [cytoplasm] | several | - | KLMA_80015 | -
symport: H+, thiamine [e]<=>[c] | H+ [cytoplasm] + thiamine [cytoplasm] → H+ [extracellular] + thiamine [extracellular] | several | - | KLMA_80007 | -
antiport: H+ vs thiamine [e]<=>[c] | H+ [cytoplasm] + thiamine [extracellular] → H+ [extracellular] + thiamine [cytoplasm] | several | - | KLMA_40096 | -
symport: H+, thiamine [e]<=>[c] | H+ [cytoplasm] + thiamine [cytoplasm] → H+ [extracellular] + thiamine [extracellular] | several | - | KLMA_10005 | -
antiport: H+ vs thiamine [e]<=>[c] | H+ [cytoplasm] + thiamine [extracellular] → H+ [extracellular] + thiamine [cytoplasm] | several | - | KLMA_20544 | -
symport: H+, thiamine [e]<=>[c] | H+ [cytoplasm] + thiamine [cytoplasm] → H+ [extracellular] + thiamine [extracellular] | several | - | KLMA_20833 | -
antiport: H+ vs thiamine [e]<=>[c] | H+ [cytoplasm] + thiamine [extracellular] → H+ [extracellular] + thiamine [cytoplasm] | several | - | KLMA_20151 | -
symport: H+, thiamine [e]<=>[c] | H+ [cytoplasm] + thiamine [cytoplasm] → H+ [extracellular] + thiamine [extracellular] | several | - | KLMA_50637 | -
antiport: H+ vs thiamine [e]<=>[c] | H+ [cytoplasm] + thiamine [extracellular] → H+ [extracellular] + thiamine [cytoplasm] | several | - | KLMA_40084 | -
symport: H+, thiamine [e]<=>[c] | H+ [cytoplasm] + thiamine [cytoplasm] → H+ [extracellular] + thiamine [extracellular] | several | - | KLMA_70083 | -
antiport: H+ vs thiamine [e]<=>[c] | H+ [cytoplasm] + thiamine [extracellular] → H+ [extracellular] + thiamine [cytoplasm] | several | - | KLMA_50139 | -
symport: H+, thiamine [e]<=>[c] | H+ [cytoplasm] + thiamine [cytoplasm] → H+ [extracellular] + thiamine [extracellular] | several | - | KLMA_10654 | -
antiport: H+ vs thiamine [e]<=>[c] | H+ [cytoplasm] + thiamine [extracellular] → H+ [extracellular] + thiamine [cytoplasm] | several | - | KLMA_10519 | -
symport: H+, thiamine [e]<=>[c] | H+ [cytoplasm] + thiamine [cytoplasm] → H+ [extracellular] + thiamine [extracellular] | several | - | KLMA_30509 | -
antiport: H+ vs thiamine [e]<=>[c] | H+ [cytoplasm] + thiamine [extracellular] → H+ [extracellular] + thiamine [cytoplasm] | several | - | KLMA_10008 | -
symport: H+, thiamine [e]<=>[c] | H+ [cytoplasm] + thiamine [cytoplasm] → H+ [extracellular] + thiamine [extracellular] | several | - | KLMA_20221 | -
antiport: H+ vs thiamine [e]<=>[c] | H+ [cytoplasm] + thiamine [extracellular] → H+ [extracellular] + thiamine [cytoplasm] | several | - | KLMA_10010 | -
symport: H+, thiamine [e]<=>[c] | H+ [cytoplasm] + thiamine [cytoplasm] → H+ [extracellular] + thiamine [extracellular] | several | - | KLMA_50049 | -
antiport: H+ vs thiamine [e]<=>[c] | H+ [cytoplasm] + thiamine [extracellular] → H+ [extracellular] + thiamine [cytoplasm] | several | - | KLMA_40087 | -
symport: H+, thiamine [e]<=>[c] | H+ [cytoplasm] + thiamine [cytoplasm] → H+ [extracellular] + thiamine [extracellular] | several | - | KLMA_80015 | -
antiport: H+ vs thiamine [e]<=>[c] | H+ [cytoplasm] + thiamine [extracellular] → H+ [extracellular] + thiamine [cytoplasm] | several | - | KLMA_40627 | -
antiport: H+ vs thiamine [e]<=>[c] | H+ [extracellular] + thiamine [cytoplasm] → H+ [cytoplasm] + thiamine [extracellular] | several | - | KLMA_40096 | -
antiport: H+ vs thiamine [e]<=>[c] | H+ [cytoplasm] + thiamine [extracellular] → H+ [extracellular] + thiamine [cytoplasm] | several | - | KLMA_80071 | -
antiport: H+ vs thiamine [e]<=>[c] | H+ [extracellular] + thiamine [cytoplasm] → H+ [cytoplasm] + thiamine [extracellular] | several | - | KLMA_20544 | -
antiport: H+ vs thiamine [e]<=>[c] | H+ [cytoplasm] + thiamine [extracellular] → H+ [extracellular] + thiamine [cytoplasm] | several | - | KLMA_50327 | -
antiport: H+ vs thiamine [e]<=>[c] | H+ [extracellular] + thiamine [cytoplasm] → H+ [cytoplasm] + thiamine [extracellular] | several | - | KLMA_20151 | -
antiport: H+ vs thiamine [e]<=>[c] | H+ [cytoplasm] + thiamine [extracellular] → H+ [extracellular] + thiamine [cytoplasm] | several | - | KLMA_50233 | -
antiport: H+ vs thiamine [e]<=>[c] | H+ [extracellular] + thiamine [cytoplasm] → H+ [cytoplasm] + thiamine [extracellular] | several | - | KLMA_40084 | -
antiport: H+ vs thiamine [e]<=>[c] | H+ [cytoplasm] + thiamine [extracellular] → H+ [extracellular] + thiamine [cytoplasm] | several | - | KLMA_30276 | -
antiport: H+ vs thiamine [e]<=>[c] | H+ [extracellular] + thiamine [cytoplasm] → H+ [cytoplasm] + thiamine [extracellular] | several | - | KLMA_50139 | -
antiport: H+ vs thiamine [e]<=>[c] | H+ [extracellular] + thiamine [cytoplasm] → H+ [cytoplasm] + thiamine [extracellular] | several | - | KLMA_10519 | -
antiport: H+ vs thiamine [e]<=>[c] | H+ [extracellular] + thiamine [cytoplasm] → H+ [cytoplasm] + thiamine [extracellular] | several | - | KLMA_10008 | -
antiport: H+ vs thiamine [e]<=>[c] | H+ [extracellular] + thiamine [cytoplasm] → H+ [cytoplasm] + thiamine [extracellular] | several | - | KLMA_10010 | -
antiport: H+ vs thiamine [e]<=>[c] | H+ [extracellular] + thiamine [cytoplasm] → H+ [cytoplasm] + thiamine [extracellular] | several | - | KLMA_40087 | -
antiport: H+ vs thiamine [e]<=>[c] | H+ [extracellular] + thiamine [cytoplasm] → H+ [cytoplasm] + thiamine [extracellular] | several | - | KLMA_40627 | -
antiport: H+ vs thiamine [e]<=>[c] | H+ [extracellular] + thiamine [cytoplasm] → H+ [cytoplasm] + thiamine [extracellular] | several | - | KLMA_80071 | -
antiport: H+ vs thiamine [e]<=>[c] | H+ [extracellular] + thiamine [cytoplasm] → H+ [cytoplasm] + thiamine [extracellular] | several | - | KLMA_50327 | -
antiport: H+ vs thiamine [e]<=>[c] | H+ [extracellular] + thiamine [cytoplasm] → H+ [cytoplasm] + thiamine [extracellular] | several | - | KLMA_50233 | -
antiport: H+ vs thiamine [e]<=>[c] | H+ [extracellular] + thiamine [cytoplasm] → H+ [cytoplasm] + thiamine [extracellular] | several | - | KLMA_30276 | -
active diffusion: TRX1 [c]=>[m] | H2O [mitochondrion] + ATP [mitochondrion] + TRX1 [cytoplasm] → H+ [mitochondrion] + ADP [mitochondrion] + phosphate [mitochondrion] + TRX1 [mitochondrion] | several | - | KLMA_10257 | -
active diffusion: TRX1 [m]=>[c] | H2O [mitochondrion] + ATP [mitochondrion] + TRX1 [mitochondrion] → H+ [mitochondrion] + ADP [mitochondrion] + phosphate [mitochondrion] + TRX1 [cytoplasm] | several | - | KLMA_30456 | -
active diffusion: TRX1 [c]=>[m] | H2O [mitochondrion] + ATP [mitochondrion] + TRX1 [cytoplasm] → H+ [mitochondrion] + ADP [mitochondrion] + phosphate [mitochondrion] + TRX1 [mitochondrion] | several | - | KLMA_70251 | -
active diffusion: TRX1 [m]=>[c] | H2O [mitochondrion] + ATP [mitochondrion] + TRX1 [mitochondrion] → H+ [mitochondrion] + ADP [mitochondrion] + phosphate [mitochondrion] + TRX1 [cytoplasm] | several | - | KLMA_20093 | -